B_producta (DriesClose/Validation-PaRMMoSaHN): acrylate degradation
Organism: an organism or community that the file does not name
10 reactions and 4 genes.

1. 3-Hydroxypropionyl-CoA hydro-lyase, EC 4.2.1.116
   3-Hydroxypropanoyl-CoA ⇌ H2O + Acrylyl-CoA  (cytosol)
   Genes: OCPOBL_18980
   KEGG R03045; MetaNetX MNXR100691

2. rxn02260, EC 3.1.2.4
   H2O + 3-Hydroxypropanoyl-CoA → 2 H+ + CoA + Hydracrylic acid  (cytosol)
   Genes: OCPOBL_18980
   KEGG R03157; MetaNetX MNXR107991

3. 3-hydroxypropanoate:NAD+ oxidoreductase, EC 1.1.1.59
   NAD + Hydracrylic acid ⇌ H+ + NADH + 3-Oxopropanoate  (cytosol)
   Genes: OCPOBL_06500 or OCPOBL_14770
   KEGG R01608; MetaNetX MNXR94902

4. 3-Oxopropanoate:NAD+ oxidoreductase (decarboxylating, CoA-acetylating), EC 1.2.1.18
   NAD + CoA + 3-Oxopropanoate → CO2 + NADH + Acetyl-CoA  (cytosol)
   Genes: OCPOBL_13455
   KEGG R00705; MetaNetX MNXR101665

5. 3-Oxopropanoate:NADP+ oxidoreductase (decarboxylating, CoA-acetylating), EC 1.2.1.18
   NADP + CoA + 3-Oxopropanoate → CO2 + NADPH + Acetyl-CoA  (cytosol)
   Genes: OCPOBL_13455
   KEGG R00706; MetaNetX MNXR106650

6. 3-oxopropanoate:NADP+ oxidoreductase (CoA-malonylating), EC 1.2.1.18
   NADP + CoA + 3-Oxopropanoate ⇌ H+ + NADPH + Malonyl-CoA  (cytosol)
   Genes: OCPOBL_13455
   KEGG R00740; MetaNetX MNXR106663

7. rxn02261, EC 3.1.2.4
   H2O + 3-Hydroxypropanoyl-CoA → 2 H+ + CoA + Hydracrylic acid  (cytosol)
   Genes: OCPOBL_18980
   KEGG R03158; MetaNetX MNXR94900

8. 3-Hydroxy-2-methylpropanoyl-CoA hydrolase, EC 3.1.2.4
   H2O + 3-Hydroxyisobutyryl-CoA → 2 H+ + CoA + 3-Hydroxyisobutyrate  (cytosol)
   Genes: OCPOBL_18980
   KEGG R03352; MetaNetX MNXR108112

9. (S)-3-Hydroxyisobutyryl-CoA hydrolase, EC 3.1.2.4
   H2O + (S)-3-Hydroxyisobutyryl-CoA → H+ + CoA + 3-Hydroxyisobutyrate  (cytosol)
   Genes: OCPOBL_18980

10. 3-Hydroxy-2-methylpropanoyl-CoA hydrolase, EC 3.1.2.4
   H2O + 3-Hydroxyisobutyryl-CoA → 2 H+ + CoA + (2R)-3-hydroxy-2-methylpropanoate  (cytosol)
   Genes: OCPOBL_18980